2-Oxocarboxylic acid metabolism in an organism or community that the file does not name
Subsystem of Model Exported from COBRA Toolbox (emilpaulitz/PCM), a genome-scale metabolic model of an organism or community that the file does not name. It holds 35 reactions and 43 genes.

reaction | equation | compartment | EC | gene rule | PMID
R00480: ATP:L-aspartate 4-phosphotransferase | Adenosine 5-triphosphate + Aspartate → Adenosine 5-diphosphate + Aspartyl-4-phosphate | chloroplast | 2.7.2.4 | ATBla_1_1G37930 or ATBla_1_3G11080 or ATBla_1_4G26780 or ATBla_1_5G21210 | -
R02649: ATP:N-acetyl-L-glutamate 5-phosphotransferase | Adenosine 5-triphosphate + H+, proton + N-Acetyl-L-glutamate ⇌ Adenosine 5-diphosphate + N-Acetyl-L-glutamate 5-phosphate | chloroplast | 2.7.2.8 | ATBla_1_3G52960 | -
R03443: N-acetyl-L-glutamate-5-semialdehyde:NADP+ 5-oxidoreductase (phosphrylating) | NADP+ + Orthophosphate + H+, proton + N-Acetyl-L-glutamate 5-semialdehyde ⇌ NADPH + N-Acetyl-L-glutamate 5-phosphate | chloroplast | 1.2.1.38 | ATBla_1_2G19970 | -
R02291: L-Aspartate-4-semialdehyde:NADP+ oxidoreductase (phosphorylating) | NADP+ + Orthophosphate + Aspartate 4-semialdehyde ⇌ NADPH + H+, proton + Aspartyl-4-phosphate | chloroplast | 1.2.1.11 | - | -
R02199: L-Isoleucine:2-oxoglutarate aminotransferase | alpha-Ketoglutarate, 2-Oxoglutarate + H+, proton + L-Isoleucine ⇌ Glutamate + (S)-3-Methyl-2-oxopentanoic acid | chloroplast | 2.6.1.42 | ATBla_1_3G45410 | -
R00355: L-Aspartate:2-oxoglutarate aminotransferase | alpha-Ketoglutarate, 2-Oxoglutarate + Aspartate ⇌ Glutamate + Oxaloacetate | chloroplast | 2.6.1.1 | ATBla_1_2G22170 or ATBla_1_4G38830 | -
R00694: L-Phenylalanine:2-oxoglutarate aminotransferase | alpha-Ketoglutarate, 2-Oxoglutarate + Phenylalanine ⇌ Glutamate + Phenylpyruvate | chloroplast | 2.6.1.1, 2.6.1.9 | ATBla_1_2G22170 or ATBla_1_4G38830 | -
R01090: L-Leucine:2-oxoglutarate aminotransferase | alpha-Ketoglutarate, 2-Oxoglutarate + L-Leucine ⇌ Glutamate + 4-Methyl-2-oxopentanoate | chloroplast | 2.6.1.42 | ATBla_1_3G45410 | -
R01214: L-Valine:2-oxoglutarate aminotransferase | alpha-Ketoglutarate, 2-Oxoglutarate + L-Valine ⇌ Glutamate + 3-Methyl-2-oxobutanoate | chloroplast | 2.6.1.42 | ATBla_1_3G45410 | -
R02283: N2-Acetyl-L-ornithine:2-oxoglutarate aminotransferase | alpha-Ketoglutarate, 2-Oxoglutarate + H+, proton + N-Acetylornithine ⇌ Glutamate + N-Acetyl-L-glutamate 5-semialdehyde | chloroplast | 2.6.1.11 | ATBla_1_1G72410 | -
R00259: acetyl-CoA:L-glutamate N-acetyltransferase | [FA0705] CoA 2:0 [Acetyl coenzyme A] + Glutamate + H+, proton ⇌ CoA + N-Acetyl-L-glutamate | chloroplast | 2.3.1.1 | At2g37500 or At4g37670 or At2g22910 | -
R01213: acetyl-CoA:3-methyl-2-oxobutanoate C-acetyltransferase (thioester-hydrolysing, carboxymethyl-forming); | H2O, water + [FA0705] CoA 2:0 [Acetyl coenzyme A] + 3-Methyl-2-oxobutanoate → CoA + H+, proton + alpha-Isopropylmalate | chloroplast | 2.3.3.13 | ATBla_1_1G27140 or ATBla_1_1G66170 or ATBla_1_5G29850 or ATBla_1_5G29860 | -
R03968: 2-Isopropylmalate hydro-lyase | 2 H+, proton + alpha-Isopropylmalate ⇌ H2O, water + 2-Isopropylmaleate | chloroplast | 4.2.1.33 | ATBla_1_2G42310 and ATBla_1_4G20130 | -
R00351: acetyl-CoA:oxaloacetate C-acetyltransferase (thioester-hydrolysing) | H2O, water + [FA0705] CoA 2:0 [Acetyl coenzyme A] + Oxaloacetate → CoA + H+, proton + Citrate | chloroplast | 2.3.3.1, 2.3.3.3, 2.3.3.5, 2.3.3.16 | - | -
R04001: 3-Isopropylmalate hydro-lyase | 2 H+, proton + (2R,3S)-3-Isopropylmalate ⇌ H2O, water + 2-Isopropylmaleate | chloroplast | 4.2.1.33 | ATBla_1_2G42310 and ATBla_1_4G20130 | -
R01325: citrate hydro-lyase (cis-aconitate-forming) | Citrate ⇌ H2O, water + cis-Aconitate | chloroplast | 4.2.1.3 | ATBla_1_2G13710 | -
R01900: isocitrate hydro-lyase (cis-aconitate-forming) | Isocitrate ⇌ H2O, water + cis-Aconitate | chloroplast | 4.2.1.3 | ATBla_1_2G13710 | -
R04441: (R)-2,3-Dihydroxy-3-methylbutanoate hydro-lyase | (R)-2,3-dihydroxy-3-methylbutanoate ⇌ H2O, water + 3-Methyl-2-oxobutanoate | chloroplast | 4.2.1.9 | ATBla_1_3G33170 | -
R03898: 2-methylmaleate hydratase; | H2O, water + 2-Methylmaleate → D-erythro-3-Methylmalate | chloroplast | 4.2.1.35 | GRMZM5G840002_T02.CDS or GRMZM2G370852_T03.CDS or GRMZM2G010044_T01.CDS or GRMZM2G370852_T01.CDS or GRMZM5G840002_T03.CDS or GRMZM5G840002_T01.CDS | -
R00994: (2R,3S)-3-methylmalate:NAD+ oxidoreductase | NADH + CO2, carbon dioxide + 2 H+, proton + 2-Oxobutanoate ⇌ NAD+ + D-erythro-3-Methylmalate | chloroplast | 1.1.1.85 | At5g14200 or At1g31180 or At1g80560 | -
R07399: rxn05109 | H2O, water + Pyruvate + [FA0705] CoA 2:0 [Acetyl coenzyme A] + H+, proton → CoA + (R)-2-Methylmalate | chloroplast | 2.3.3.21 | unknown gene | -
R03896: (R)-2-methylmalate hydro-lyase (2-methylmaleate-forming) | (R)-2-Methylmalate → H2O, water + 2-Methylmaleate | chloroplast | 4.2.1.35 | GRMZM5G840002_T02.CDS or GRMZM2G010044_T03.CDS or GRMZM2G370852_T01.CDS or GRMZM2G010044_T02.CDS or GRMZM2G370852_T03.CDS or GRMZM2G010044_T01.CDS or GRMZM2G010044_T04.CDS or GRMZM5G840002_T03.CDS or GRMZM5G840002_T01.CDS | -
R00669: N2-acetyl-L-ornithine amidohydrolase | H2O, water + N-Acetylornithine → Acetate + L-Ornithine + H+, proton | chloroplast | 3.5.1.14, 3.5.1.16 | Potri.001G143200 or Potri.003G091100 | -
R04426: (2R,3S)-3-isopropylmalate:NAD+ oxidoreductase | NAD+ + H+, proton + (2R,3S)-3-Isopropylmalate → NADH + (2S)-2-Isopropyl-3-oxosuccinate | chloroplast | 1.1.1.85 | ATBla_1_1G72370 | -
R01652: 2-Oxo-4-methyl-3-carboxypentanoate decarboxylation | (2S)-2-Isopropyl-3-oxosuccinate → CO2, carbon dioxide + H+, proton + 4-Methyl-2-oxopentanoate | chloroplast | 1.1.1.85 | ATBla_1_1G72370 | -
R04440: (R)-2,3-Dihydroxy-3-methylbutanoate:NADP+ oxidoreductase (isomerizing) | NADP+ + (R)-2,3-dihydroxy-3-methylbutanoate ⇌ NADPH + H+, proton + 3-Hydroxy-3-methyl-2-oxobutanoic acid | chloroplast | 1.1.1.86 | ATBla_1_3G53920 | -
R05068: (R)-2,3-Dihydroxy-3-methylpentanoate:NADP+ oxidoreductase (isomerizing) | NADP+ + (R)-2,3-Dihydroxy-3-methylpentanoate ⇌ NADPH + H+, proton + (R)-3-Hydroxy-3-methyl-2-oxopentanoate | chloroplast | 1.1.1.86 | ATBla_1_3G53920 | -
R08648: pyruvate:2-oxobutanoate acetaldehydetransferase (decarboxylating) | Pyruvate + 2 H+, proton + 2-Oxobutanoate → CO2, carbon dioxide + (S)-2-Aceto-2-hydroxybutanoate | chloroplast | 2.2.1.6 | ATBla_1_3G44340 | -
R05069: (S)-2-Aceto-2-hydroxybutanoate:NADP+ oxidoreductase (isomerizing) | (S)-2-Aceto-2-hydroxybutanoate ⇌ (R)-3-Hydroxy-3-methyl-2-oxopentanoate | chloroplast | 1.1.1.86 | ATBla_1_3G53920 | -
R00267: Isocitrate:NADP+ oxidoreductase (decarboxylating) | NADP+ + Isocitrate ⇌ NADPH + CO2, carbon dioxide + alpha-Ketoglutarate, 2-Oxoglutarate | chloroplast | 1.1.1.42 | - | -
R08549: 2-oxoglutarate:NAD+ 2-oxidoreductase (CoA-succinylating); | NAD+ + CoA + alpha-Ketoglutarate, 2-Oxoglutarate → NADH + CO2, carbon dioxide + Succinyl-CoA | chloroplast | 1.2.1.105 | GRMZM2G152958_T02.CDS or GRMZM2G152958_T01.CDS or GRMZM2G145595_T02.CDS or GRMZM2G145595_T01.CDS or GRMZM2G073774_T01.CDS | -
R01324: citrate hydroxymutase | Citrate ⇌ Isocitrate | chloroplast | 4.2.1.3 | ATBla_1_2G13710 | -
R10170: (2R,3S)-3-isopropylmalate hydro-lyase (2-isopropylmaleate-forming) | (2R,3S)-3-Isopropylmalate ⇌ alpha-Isopropylmalate | chloroplast | 4.2.1.33 | ATBla_1_2G42310 and ATBla_1_4G20130 | -
R05070: (R)-2,3-Dihydroxy-3-methylpentanoate hydro-lyase | (R)-2,3-Dihydroxy-3-methylpentanoate → H2O, water + (S)-3-Methyl-2-oxopentanoic acid | chloroplast | 4.2.1.9 | ATBla_1_3G33170 | -
R10052: (2R,3S)-3-isopropylmalate:NAD+ oxidoreductase | NAD+ + (2R,3S)-3-Isopropylmalate → NADH + CO2, carbon dioxide + 4-Methyl-2-oxopentanoate | chloroplast | 1.1.1.85 | ATBla_1_1G72370 | -

Genes: ATBla_1_2G22170, ATBla_1_4G38830, ATBla_1_1G37930, ATBla_1_3G11080, ATBla_1_4G26780, ATBla_1_5G21210, ATBla_1_3G45410, ATBla_1_1G27140, ATBla_1_1G66170, ATBla_1_5G29850, ATBla_1_5G29860, ATBla_1_2G13710, ATBla_1_1G72370, ATBla_1_1G72410, ATBla_1_3G52960, ATBla_1_2G19970, ATBla_1_2G42310, ATBla_1_4G20130, ATBla_1_3G53920, ATBla_1_3G33170, ATBla_1_3G44340, At2g37500, At4g37670, At2g22910, At5g14200, At1g31180, At1g80560, GRMZM5G840002_T02.CDS, GRMZM2G010044_T03.CDS, GRMZM2G370852_T01.CDS, GRMZM2G010044_T02.CDS, GRMZM2G370852_T03.CDS, GRMZM2G010044_T01.CDS, GRMZM2G010044_T04.CDS, GRMZM5G840002_T03.CDS, GRMZM5G840002_T01.CDS, GRMZM2G152958_T02.CDS, GRMZM2G152958_T01.CDS, GRMZM2G145595_T02.CDS, GRMZM2G145595_T01.CDS, GRMZM2G073774_T01.CDS, Potri.001G143200, Potri.003G091100